ROS detoxification in Escherichia coli KTE158
Subsystem of AGORA2 Escherichia coli KTE158, a genome-scale metabolic model of Escherichia coli KTE158, version 2.01. It holds 3 reactions and 9 genes.

1. Superoxide Dismutase, EC 1.15.1.1
   2 H+ + 2 superoxide → Hydrogen peroxide + O2  (cytosol)
   Genes: A31C_RS22470 or (WP_000007283.1 or A31C_RS11130) or A31C_RS11180 or WP_001297064.1 or WP_001296937.1

2. hydrogen peroxide reductase (thioredoxin), EC 1.11.1.7
   Hydrogen peroxide + Reduced thioredoxin → 2 H2O + Oxidized thioredoxin  (cytosol)
   Genes: A31C_RS00340

3. Hydrogen-Peroxide:Hydrogen-Peroxide Oxidoreductase Ec:1.11.1.6
   2 Hydrogen peroxide → 2 H2O + O2  (cytosol)
   Genes: (A31C_RS22290 or A31C_RS10755) or (A31C_RS10755 or A31C_RS22290)